De Novo Triacylglycerol Biosynthesis TG(a-21:0/a-17:0/i-22:0) (SMP0103237, PW104277)

Organism: Mus musculus
Category: Metabolic

Summary:
A triglyceride (TG, triacylglycerol, TAG, or triacylglyceride) is an ester derived from glycerol and three fatty acids. Triglycerides are the main constituents of body fat in humans and other animals, as well as vegetable fat. They are also present in the blood to enable the bidirectional transference of adipose fat and blood glucose from the liver, and are a major component of human skin oils (Wikipedia). De novo biosynthesis of triglycerides is also known as the phosphatidic acid pathway, and it is mainly associated with the liver and adipose tissue. All membrane-localized enzymes are coloured dark green in the image. First, dihydroxyacetone phosphate (or glycerone phosphate) from glycolysis is used by the cytosolic enzyme glycerol-3-phosphate dehydrogenase [NAD(+)] to synthesize sn-glycerol 3-phosphate. Second, the mitochondrial outer membrane enzyme glycerol-3-phosphate acyltransferase esterifies an acyl-group to the sn-1 position of sn-glycerol 3-phosphate to form 1-acyl-sn-glycerol 3-phosphate (lysophosphatidic acid or LPA). The next three steps are localized to the endoplasmic reticulum membrane. The enzyme 1-acyl-sn-glycerol-3-phosphate acyltransferase converts LPA into phosphatidic acid (1,2-diacyl-sn-glycerol 3-phosphate) by esterifying an acyl-group to the sn-2 position of the glycerol backbone. Next, magnesium-dependent phosphatidate phosphatase catalyzes the conversion of phosphatidic acid into diacylglycerol. Last, the enzyme diacylglycerol O-acyltransferase synthesizes triacylglycerol from diacylglycerol and a fatty acyl-CoA.

Proteins:
Diacylglycerol O-acyltransferase 1 (Dgat1, Q9Z2A7); Glycerol-3-phosphate acyltransferase 1, mitochondrial (Gpam, Q61586); Phosphatidate phosphatase LPIN1 (Lpin1, Q91ZP3); 1-acyl-sn-glycerol-3-phosphate acyltransferase beta (Agpat2, Q8K3K7); Glycerol-3-phosphate dehydrogenase [NAD(+)], cytoplasmic (Gpd1, P13707)

Metabolites:
Anteisoheneicosanoyl-CoA; Anteisoheptadecanoyl-CoA; Coenzyme A; DG(a-21:0/a-17:0/0:0); Dihydroxyacetone phosphate; Glycerol 3-phosphate; Hydrogen Ion; Isodocosanoyl-CoA; LPA(a-21:0/0:0); NAD; NADH; PA(a-21:0/a-17:0); Phosphate; TG(a-21:0/a-17:0/i-22:0); Water

Steps:
1. NADH + Dihydroxyacetone phosphate + Hydrogen Ion => NAD + Glycerol 3-phosphate; catalyst: Glycerol-3-phosphate dehydrogenase [NAD(+)], cytoplasmic (Gpd1)
2. Anteisoheneicosanoyl-CoA + Glycerol 3-phosphate => Coenzyme A + LPA(a-21:0/0:0); catalyst: Glycerol-3-phosphate acyltransferase 1, mitochondrial (Gpam)
3. Transport: LPA(a-21:0/0:0) [Mitochondrial Outer Membrane] => LPA(a-21:0/0:0) [Endoplasmic Reticulum Membrane]
4. Anteisoheptadecanoyl-CoA + LPA(a-21:0/0:0) => Coenzyme A + PA(a-21:0/a-17:0); catalyst: 1-acyl-sn-glycerol-3-phosphate acyltransferase beta (Agpat2)
5. Water + PA(a-21:0/a-17:0) => DG(a-21:0/a-17:0/0:0) + Phosphate; catalyst: Phosphatidate phosphatase LPIN1 (Lpin1)
6. DG(a-21:0/a-17:0/0:0) + Isodocosanoyl-CoA => Coenzyme A + TG(a-21:0/a-17:0/i-22:0); catalyst: Diacylglycerol O-acyltransferase 1 (Dgat1)

Linked pathways:
Glycolysis via Dihydroxyacetone phosphate